Organism: Mus musculus
Category: Metabolite Pathway / Metabolic

Description
A triglyceride (TG, triacylglycerol, TAG, or triacylglyceride) is an ester derived from glycerol and three fatty acids. Triglycerides are the main constituents of body fat in humans and other animals, as well as vegetable fat. They are also present in the blood to enable the bidirectional transference of adipose fat and blood glucose from the liver, and are a major component of human skin oils. (Wikipedia) De novo biosynthesis of triglycerides is also known as the phosphatidic acid pathway, and it is mainly associated with the liver and adipose tissue. All membrane-localized enzymes are coloured dark green in the image. First, dihydroxyacetone phosphate (or glycerone phosphate) from glycolysis is used by the cytosolic enzyme glycerol-3-phosphate dehydrogenase [NAD(+)] to synthesize sn-glycerol 3-phosphate. Second, the mitochondrial outer membrane enzyme glycerol-3-phosphate acyltransferase esterifies an acyl-group to the sn-1 position of sn-glycerol 3-phosphate to form 1-acyl-sn-glycerol 3-phosphate (lysophosphatidic acid or LPA). The next three steps are localized to the endoplasmic reticulum membrane. The enzyme 1-acyl-sn-glycerol-3-phosphate acyltransferase converts LPA into phosphatidic acid (1,2-diacyl-sn-glycerol 3-phosphate) by esterifying an acyl-group to the sn-2 position of the glycerol backbone. Next, magnesium-dependent phosphatidate phosphatase catalyzes the conversion of phosphatidic acid into diacylglycerol. Last, the enzyme diacylglycerol O-acyltransferase synthesizes triacylglycerol from diacylglycerol and a fatty acyl-CoA.

Reactions among these elements
1. Dihydroxyacetone phosphate + NADH => Glycerol 3-phosphate + NAD; catalysed by Glycerol-3-phosphate dehydrogenase [NAD(+)], cytoplasmic (Gpd1)
2. Stearoyl-CoA + Glycerol 3-phosphate => Coenzyme A + LysoPA(18:0/0:0); catalysed by Glycerol-3-phosphate acyltransferase (Gpam), glycerol-3-phosphate acyltransferase
3. LysoPA(18:0/0:0) + Docosanoyl-CoA => Coenzyme A + PA(18:0/22:0); catalysed by 1-Acyl-sn-glycerol-3-phosphate acyltransferase (Agpat2)
4. PA(18:0/22:0) + Water => DG(18:0/22:0/0:0) + Phosphate; catalysed by Phosphatidate phosphatase (Lpin1)
5. DG(18:0/22:0/0:0) + α-Linolenoyl-CoA => TG(18:0/22:0/18:3(9Z,12Z,15Z)) + Coenzyme A; catalysed by Diacylglycerol O-acyltransferase

Proteins
Glycerol-3-phosphate dehydrogenase [NAD(+)], cytoplasmic (Gpd1, P13707)

Metabolites
Coenzyme A; DG(18:0/22:0/0:0); Dihydroxyacetone phosphate; Docosanoyl-CoA; Glycerol 3-phosphate; Hydrogen Ion; LysoPA(18:0/0:0); NAD; NADH; PA(18:0/22:0); Phosphate; Stearoyl-CoA; TG(18:0/22:0/18:3(9Z,12Z,15Z)); Water; α-Linolenoyl-CoA

References
PMID 3027100, PMID 3755721, PMID 3015943, PMID 1721057, PMID 16682971, PMID 16141072, PMID 9299423, PMID 14656967, PMID 15367102, PMID 11792863, PMID 11138012, PMID 9789033

Pathway: De Novo Triacylglycerol Biosynthesis TG(18:0/22:0/18:3(9Z,12Z,15Z)) (SMP0133078)